ARACHIDONIC ACID METABOLISM in an organism or community that the file does not name
Subsystem of reduced_model_S7 (LewisLabUCSD/iCHO3K), a genome-scale metabolic model of an organism or community that the file does not name. It holds 12 reactions and 16 genes.

1. GapFill-R07034 (HMR_0960)
   2 reduced glutathione + 5-hydroperoxy-6-trans-8,11,14-cis-eicosatetraenoate <-> h2o + oxidized glutathione + 5(s)-hete  (cytosol)
   Genes: Gpx2 or Gpx7 or Gpx3 or Gpx6 or Gpx5 or Gpx1 or Gpx8

2. RE3475 (RE3475C)
   o2 + 2 5(s)-hete -> 2 5,15-dihete  (cytosol)
   Genes: Alox15

3. RE3476 (RE3476C)
   NADP+ + 5(s)-hete <-> H+ + NADPH + 5-oxo-(6e,8z,11z,14z)-eicosatetraenoic acid  (cytosol)
   Genes: Chcr2 or LOC100752270 or Chcr1

4. Carbonyl Reductase (NADPH) (HMR_0980)
   NADP+ + 5,12-dihydroxy-6,8,10,14-eicosatetraenoic acid <-> H+ + NADPH + 5-oxo-(6e,8z,11z,14z)-eicosatetraenoic acid  (cytosol)
   Genes: LOC100771290 or Cbr3

5. RE3526 (RE3526C)
   o2 + 2 5-oxo-(6e,8z,11z,14z)-eicosatetraenoic acid -> 2 5-oxo-12(s)-hydroxy-eicosa-6e,8z,10e,14z-tetraenoate  (cytosol)
   Genes: Alox12

6. RE3470 (RE3470C)
   NADP+ + 5,12-dihydroxy-6,8,10,14-eicosatetraenoic acid <-> H+ + NADPH + 5-oxo-12(s)-hydroxy-eicosa-6e,8z,10e,14z-tetraenoate  (cytosol)
   Genes: Chcr2 or LOC100752270 or Chcr1

7. Arachidonate:Oxygen 12-Oxidoreductase (HMR_1033)
   o2 + arachidonic acid -> 12(S)-HPETE  (endoplasmic reticulum)
   Genes: Alox12

8. Glutathione Peroxidase (HMR_1049)
   12(S)-HPETE <-> (5z,9e,14z)-(8xi,11r,12s)-11,12-epoxy-8-hydroxyicosa-5,9,14-trienoate  (endoplasmic reticulum)
   Genes: Gpx7 or Prdx6 or Gpx8 or Gpx4 or Gpx2 or Gpx6 or Gpx3 or Gpx5 or Gpx1

9. Arachidonate:Oxygen 12-Oxidoreductase (HMR_1034)
   o2 + arachidonic acid -> 12(S)-HPETE  (peroxisome)
   Genes: Alox12

10. Glutathione Peroxidase (HMR_1048)
   12(S)-HPETE <-> (5z,9e,14z)-(8xi,11r,12s)-11,12-epoxy-8-hydroxyicosa-5,9,14-trienoate  (peroxisome)
   Genes: Gpx7 or Prdx6 or Gpx8 or Gpx4 or Gpx2 or Gpx6 or Gpx3 or Gpx5 or Gpx1

11. RE3520 (RE3520C)
   12(S)-HPETE <-> (5z,9e,14z)-(8xi,11r,12s)-11,12-epoxy-8-hydroxyicosa-5,9,14-trienoate  (cytosol)
   Genes: Gpx4

12. RE3520 (RE3520E)
   12(S)-HPETE <-> (5z,9e,14z)-(8xi,11r,12s)-11,12-epoxy-8-hydroxyicosa-5,9,14-trienoate  (extracellular space)
   Genes: Gpx5 or Gpx6 or Gpx7 or Gpx3

Genes: Gpx2, Gpx7, Gpx3, Gpx6, Gpx5, Gpx1, Gpx8, LOC100771290, Cbr3, Alox12, Prdx6, Gpx4, Chcr2, LOC100752270, Chcr1, Alox15